Arginine and proline metabolism - Neisseria meningitidis M04-240196 (serogroup B)
KEGG pathway nmq00330
Organism: Neisseria meningitidis M04-240196 (serogroup B) (Prokaryotes > Bacteria > Betaproteobacteria > Neisseria)
Projected from a reference pathway through KEGG orthologs, so not all of it need apply to this organism.
Class: Metabolism > Amino acid metabolism

Proline biosynthesis, glutamate => proline (module M00015, complete in this genome):
(1) L-Glutamate => L-Glutamyl 5-phosphate. ATP + L-Glutamate <=> ADP + L-Glutamyl 5-phosphate (R00239, EC 2.7.2.11). Catalysed by glutamate 5-kinase: proB (NMBM04240196_1094).
(2) L-Glutamyl 5-phosphate => L-Glutamate 5-semialdehyde. L-Glutamate 5-semialdehyde + Orthophosphate + NADP+ <=> L-Glutamyl 5-phosphate + NADPH + H+ (R03313, EC 1.2.1.41). Catalysed by glutamate-5-semialdehyde dehydrogenase: proA (NMBM04240196_1095).
(3) L-Glutamate 5-semialdehyde <=> (S)-1-Pyrroline-5-carboxylate. L-Glutamate 5-semialdehyde <=> (S)-1-Pyrroline-5-carboxylate + H2O (R03314). Non-enzymatic.
(4) (S)-1-Pyrroline-5-carboxylate <=> L-Proline. L-Proline + NADP+ <=> (S)-1-Pyrroline-5-carboxylate + NADPH + H+ (R01251, EC 1.5.1.2). Catalysed by pyrroline-5-carboxylate reductase: proC (NMBM04240196_0058).

Proline degradation, proline => glutamate (module M00970, complete in this genome):
(1) L-Proline => (S)-1-Pyrroline-5-carboxylate. L-Proline + Quinone <=> (S)-1-Pyrroline-5-carboxylate + Hydroquinone (R01253, EC 1.5.5.2). Catalysed by RHH-type transcriptional regulator, proline utilization regulon repressor / proline dehydrogenase / delta 1-pyrroline-5-carboxylate dehydrogenase: putA (NMBM04240196_0408).
(2) (S)-1-Pyrroline-5-carboxylate <=> L-Glutamate 5-semialdehyde. L-Glutamate 5-semialdehyde <=> (S)-1-Pyrroline-5-carboxylate + H2O (R03314). Non-enzymatic.
(3) L-Glutamate 5-semialdehyde => L-Glutamate. L-Glutamate 5-semialdehyde + NADP+ + H2O <=> L-Glutamate + NADPH + H+ (R13148, EC 1.2.1.88). Catalysed by RHH-type transcriptional regulator, proline utilization regulon repressor / proline dehydrogenase / delta 1-pyrroline-5-carboxylate dehydrogenase: putA.

Polyamine biosynthesis, arginine => agmatine => putrescine => spermidine (module M00133, partly present):
(1) L-Arginine => Agmatine. L-Arginine <=> Agmatine + CO2 (R00566, EC 4.1.1.19). Catalysed by arginine decarboxylase: speA (NMBM04240196_0475).
(2) Agmatine => Putrescine. Agmatine + H2O <=> Putrescine + Urea (R01157, EC 3.5.3.11). Catalysed by agmatinase: speB (NMBM04240196_0476).
(3) New starting compound: S-Adenosyl-L-methionine => S-Adenosylmethioninamine. Reaction R00178. No gene is listed for this step.
(4) S-Adenosylmethioninamine + Putrescine => Spermidine. S-Adenosylmethioninamine + Putrescine <=> 5'-Methylthioadenosine + Spermidine (R01920, EC 2.5.1.16). Catalysed by spermidine synthase: NMBM04240196_1297.

Further reactions:
- gamma-L-Glutamylputrescine => gamma-Glutamyl-gamma-aminobutyraldehyde. gamma-L-Glutamylputrescine + H2O + Oxygen <=> gamma-Glutamyl-gamma-aminobutyraldehyde + Ammonia + Hydrogen peroxide (R07415, EC 1.4.3.-). Catalysed by gamma-glutamylputrescine oxidase: NMBM04240196_1551.
- (S)-1-Pyrroline-5-carboxylate <=> L-Proline. L-Proline + NAD+ <=> (S)-1-Pyrroline-5-carboxylate + NADH + H+ (R01248, EC 1.5.1.2). Catalysed by pyrroline-5-carboxylate reductase: proC.
- L-Glutamate 5-semialdehyde => L-Glutamate. L-Glutamate 5-semialdehyde + NAD+ + H2O <=> L-Glutamate + NADH + H+ (R00245, EC 1.2.1.88). Catalysed by RHH-type transcriptional regulator, proline utilization regulon repressor / proline dehydrogenase / delta 1-pyrroline-5-carboxylate dehydrogenase: putA.
- (S)-1-Pyrroline-5-carboxylate => L-Glutamate. (S)-1-Pyrroline-5-carboxylate + NAD+ + 2 H2O <=> L-Glutamate + NADH + H+ (R00707, EC 1.2.1.88). Catalysed by RHH-type transcriptional regulator, proline utilization regulon repressor / proline dehydrogenase / delta 1-pyrroline-5-carboxylate dehydrogenase: putA.
- L-1-Pyrroline-3-hydroxy-5-carboxylate => Hydroxyproline. Hydroxyproline + NAD+ <=> L-1-Pyrroline-3-hydroxy-5-carboxylate + NADH + H+ (R03291, EC 1.5.1.2). Catalysed by pyrroline-5-carboxylate reductase: proC.
- L-1-Pyrroline-3-hydroxy-5-carboxylate => Hydroxyproline. Hydroxyproline + NADP+ <=> L-1-Pyrroline-3-hydroxy-5-carboxylate + NADPH + H+ (R03293, EC 1.5.1.2). Catalysed by pyrroline-5-carboxylate reductase: proC.
- L-4-Hydroxyglutamate semialdehyde => L-erythro-4-Hydroxyglutamate. L-erythro-4-Hydroxyglutamate + NADH + H+ <=> L-4-Hydroxyglutamate semialdehyde + NAD+ + H2O (R05051, EC 1.2.1.88). Catalysed by RHH-type transcriptional regulator, proline utilization regulon repressor / proline dehydrogenase / delta 1-pyrroline-5-carboxylate dehydrogenase: putA.
- L-erythro-4-Hydroxyglutamate => (4R)-4-Hydroxy-2-oxoglutarate. L-erythro-4-Hydroxyglutamate + 2-Oxoglutarate <=> (4R)-4-Hydroxy-2-oxoglutarate + L-Glutamate (R05052, EC 2.6.1.1). Catalysed by aspartate aminotransferase: aspC (NMBM04240196_1625).
- L-1-Pyrroline-3-hydroxy-5-carboxylate => L-erythro-4-Hydroxyglutamate. L-1-Pyrroline-3-hydroxy-5-carboxylate + NAD+ + 2 H2O <=> L-erythro-4-Hydroxyglutamate + NADH + H+ (R04444, EC 1.2.1.88). Catalysed by RHH-type transcriptional regulator, proline utilization regulon repressor / proline dehydrogenase / delta 1-pyrroline-5-carboxylate dehydrogenase: putA.
- L-1-Pyrroline-3-hydroxy-5-carboxylate => L-erythro-4-Hydroxyglutamate. L-1-Pyrroline-3-hydroxy-5-carboxylate + NADP+ + 2 H2O <=> L-erythro-4-Hydroxyglutamate + NADPH + H+ (R04445, EC 1.2.1.88). Catalysed by RHH-type transcriptional regulator, proline utilization regulon repressor / proline dehydrogenase / delta 1-pyrroline-5-carboxylate dehydrogenase: putA.
- Peptide => L-Proline. Peptide + H2O <=> L-Proline + Peptide (R00135, EC 3.4.11.5). Catalysed by proline iminopeptidase: pip (NMBM04240196_1233).

Modules complete in this genome:
- Proline biosynthesis, glutamate => proline (M00015)
- Proline degradation, proline => glutamate (M00970)
